Path2Models BMID000000142640: Galactose metabolism
Organism: Helicobacter pylori (strain 908)
5 reactions and 4 genes.
The model assigns no subsystems; reactions are grouped by the KEGG pathway of their KEGG reaction, so a group may be only a fragment of its pathway. Arrows are two-way because the pipeline did not curate directions.

- alpha-D-glucose 6-phosphate(2-) ⇌ alpha-D-glucose 1-phosphate(2-) in the intracellular. alpha-D-Glucose 1-phosphate 1,6-phosphomutase (EC 5.4.2.10, 5.4.2.2, 5.4.2.5, 5.4.2.6, 5.4.2.8), encoded by hp908_1275.
- H(+) + diphosphate(3-) + UDP-D-glucose(2-) ⇌ H(+) + UTP (3-) + alpha-D-glucose 1-phosphate(2-) in the intracellular. UTP:alpha-D-glucose-1-phosphate uridylyltransferase (EC 2.7.7.9), encoded by hp908_0659.
- H(+) + alpha-D-glucose 6-phosphate(2-) + ADP ⇌ ATP + alpha-D-glucose in the intracellular. ATP:alpha-D-glucose 6-phosphotransferase (EC 2.7.1.1, 2.7.1.2), encoded by hp908_1095.
- H2O + alpha-D-glucose 6-phosphate(2-) ⇌ phosphate + alpha-D-glucose in the intracellular. alpha-D-Glucose 6-phosphate phosphohydrolase (EC 3.1.3.9), encoded by hp908_1095.
- UDP-D-glucose(2-) ⇌ UDP-alpha-D-galactose in the intracellular. UDP-glucose 4-epimerase (EC 5.1.3.2), encoded by hp908_1086.

Genes: hp908_1275, hp908_1095, hp908_0659, hp908_1086